AGORA2 Leclercia adecarboxylata KY2: Reactions with no subsystem
Organism: Leclercia adecarboxylata KY2
1 reaction.

reaction | equation | compartment | EC | gene rule | PMID
bio1 | 0.0079397 10-Formyltetrahydrofolate + 0.0079397 2-Demethylmenaquinone 8 + 0.0079397 5-Methyltetrahydrofolate + 0.0079397 acyl carrier protein + 0.0018061 Peptidoglycan polymer (n subunits) + 0.0079397 Adenosylcobalamin + 0.26756 L-alanine + 0.0079397 S-Adenosyl-L-methionine + 0.1934 L-arginine + 0.14833 L-asparagine + 0.14833 L-aspartate + 41.2914 ATP + 0.0079397 calcium(2+) + 0.0079397 Chloride + 0.0085871 cardiolipin (tetraoctadecanoyl, n-C18:0) + 0.0085871 cardiolipin (14-methyl-hexadecanoyl, anteiso-C17) + 0.0085871 cardiolipin (15-methyl-hexadecanoyl, iso-C17) + 0.0079397 CoA + 0.0079397 Co2+ + 0.025039 core oligosaccharide lipid A + 0.026124 CTP + 0.0079397 Cu2+ + 0.056954 L-cysteine + 0.011662 dATP + 0.015209 dCTP + 0.015209 dGTP + DNA replication + 0.02504 dTDP-L-rhamnose + 0.011662 dTTP + 0.0079397 FAD + 0.0079397 Fe2+ + 0.0079397 Fe3+ + 0.261 L-glutamine + 0.261 L-glutamate + 0.40933 Glycine + 0.0079397 Reduced glutathione + 0.042403 GTP + 41.257 H+ + 0.081948 L-histidine + 0.27043 L-isoleucine + 0.0079397 potassium + 0.02504 KDO(2)-lipid IV(A) with laurate + 0.34746 L-leucine + 0.3237 L-lysine + 0.1135 L-methionine + 0.0079397 magnesium + 0.0079397 Mn2+ + 0.0079397 Menaquinone 8 + 0.0079397 NAD+ + 0.0079397 NADP+ + 0.0085871 phosphatidylethanolamine (dioctadecanoyl, n-C18:0) + 0.0085871 Phosphatidylethanolamine (14-methyl-hexadecanoyl, anteiso-C17) + 0.0085871 Phosphatidylethanolamine (15-methyl-hexadecanoyl, iso-C17) + 0.0085871 Phosphatidylglycerol (dioctadecanoyl, n-C18:0) + 0.0085871 Phosphatidylglycerol (14-methyl-hexadecanoyl, anteiso-C17) + 0.0085871 Phosphatidylglycerol (15-methyl-hexadecanoyl, iso-C17) + 0.17619 L-phenylalanine + 0.0079397 Protoheme + 0.16103 L-proline + Protein biosynthesis + 0.0079397 Putrescine + 0.0079397 Pyridoxal 5-phosphate + 0.0079397 Ubiquinone-8 + 0.0079397 Riboflavin + RNA transcription + 0.21675 L-serine + 0.0079397 Siroheme + 0.0079397 sulfate + 0.0079397 Spermidine + 0.0079397 5,6,7,8-Tetrahydrofolate + 0.0079397 Thiamine diphosphate + 0.18684 L-threonine + 0.054496 L-tryptophan + 0.11104 L-tyrosine + 0.0018061 Undecaprenyl diphosphate + 0.028225 UTP + 0.30772 L-valine + 0.0079397 Zinc → 0.0072242 Peptidoglycan polymer (n-1 subunits) + 41.257 ADP + 0.0079397 apoprotein + Produced biomass + 0.0079397 Cobinamide + 0.0079397 5,6-Dimethylbenzimidazole + 45.354 H2O + 41.2491 phosphate + 0.18489 Diphosphate | cytoplasm | - | - | -